Cysteine and methionine metabolism in Cellvibrio japonicus (strain Ueda107)
Subsystem of Path2Models BMID000000140293, a genome-scale metabolic model of Cellvibrio japonicus (strain Ueda107). It holds 32 reactions and 41 genes.
The model assigns no subsystems; reactions are grouped by the KEGG pathway of their KEGG reaction, so a group may be only a fragment of its pathway. Arrows are two-way because the pipeline did not curate directions.

reaction | equation | compartment | EC | gene rule | PMID
MNXR861_i: ATP:L-aspartate 4-phosphotransferase | ATP + L-aspartate(1-) <=> 4-phosphonato-L-aspartic acid(2-) + ADP | intracellular | 2.7.2.4 | CJA_1360 or MetaCyc_GHIT_1355_MONOMER | -
MNXR832_i: L-Aspartate-4-semialdehyde:NADP+ oxidoreductase (phosphorylating) | H(+) + 4-phosphonato-L-aspartic acid(2-) + NADPH <=> L-aspartate 4-semialdehyde + NADP(+) + phosphate | intracellular | 1.2.1.11 | CJA_1747 or MetaCyc_GHIT_1740_MONOMER | -
MNXR3044_i: L-Homoserine:NAD+ oxidoreductase | H(+) + NADH(2-) + L-aspartate 4-semialdehyde <=> L-homoserine zwitterion + NAD(+) | intracellular | 1.1.1.3 | CJA_1439 | -
MNXR3045_i: L-homoserine:NADP+ oxidoreductase | H(+) + L-aspartate 4-semialdehyde + NADPH <=> L-homoserine zwitterion + NADP(+) | intracellular | 1.1.1.3 | CJA_1439 or MetaCyc_GHIT_1434_MONOMER or MetaCyc_GHIT_1682_MONOMER | -
MNXR3046_i: Acetyl-CoA:L-homoserine O-acetyltransferase | CoA + O-acetyl-L-homoserine zwitterion <=> acetyl-CoA(4-) + L-homoserine zwitterion | intracellular | 2.3.1.31 | CJA_0119 or MetaCyc_GHIT_119_MONOMER | -
MNXR4808_i: acetyl-CoA:L-serine O-acetyltransferase | CoA + O-acetyl-L-serine zwitterion <=> acetyl-CoA(4-) + L-serine | intracellular | 2.3.1.30 | CJA_0364 or CJA_0522 or CJA_2237 or MetaCyc_GHIT_365_MONOMER or MetaCyc_GHIT_522_MONOMER or MetaCyc_GHIT_2229_MONOMER | -
MNXR3639_i: S-methyl-5'-thioadenosine:phosphate S-methyl-5-thio-alpha-D-ribosyl-transferase | adenine + S-methyl-5-thio-alpha-D-ribose 1-phosphate(2-) <=> 5'-S-methyl-5'-thioadenosine + phosphate | intracellular | 2.4.2.28 | CJA_0572 or MetaCyc_GHIT_572_MONOMER | -
MNXR55735_i: Methylthioadenosine methylthioribohydrolase | adenine + 5-S-methyl-5-thio-alpha-D-ribofuranose <=> 5'-S-methyl-5'-thioadenosine + H2O | intracellular | 3.2.2.16, 3.2.2.9 | CJA_3790 or MetaCyc_GHIT_3776_MONOMER | -
MNXR4892_i: S-adenosylmethioninamine:putrescine 3-aminopropyltransferase | H(+) + spermidine(3+) + 5'-S-methyl-5'-thioadenosine <=> putrescine + S-adenosylmethioninaminium | intracellular | 2.5.1.16 | MetaCyc_GHIT_2717_MONOMER | -
MNXR484_i: S-adenosyl-L-methionine carboxy-lyase [(5-deoxy-5-adenosyl)(3-aminopropyl)methylsulfonium-forming] | H(+) + S-adenosyl-L-methionine <=> CO(2) + S-adenosylmethioninaminium | intracellular | 4.1.1.50 | - | -
MNXR4895_i: S-adenosylmethioninamine:spermidine 3-aminopropyltransferase | H(+) + 5'-S-methyl-5'-thioadenosine + spermine(4+) <=> spermidine(3+) + S-adenosylmethioninaminium | intracellular | 2.5.1.16, 2.5.1.22 | MetaCyc_GHIT_2717_MONOMER | -
MNXR1361_i: L-cystathionine L-homocysteine-lyase (deaminating; pyruvate-forming) | H2O + L-cystathionine dizwitterion <=> homocysteine zwitterion + NH4(+) + pyruvate | intracellular | 4.4.1.8 | CJA_1896 | -
MNXR32404_i: O4-succinyl-L-homoserine:hydrogen sulfide S-(3-amino-3-carboxypropyl)transferase | O-succinyl-L-homoserinate(1-) + hydrogen sulfide <=> homocysteine zwitterion + succinate(2-) | intracellular | 2.5.1.-, 2.5.1.48, 4.2.99.9 | CJA_1758 or MetaCyc_GHIT_1751_MONOMER | -
MNXR3495_i: 5-Methyltetrahydrofolate:L-homocysteine S-methyltransferase | L-methionine zwitterion + (6S)-5,6,7,8-tetrahydrofolate <=> homocysteine zwitterion + 5-methyltetrahydrofolate(2-) | intracellular | 2.1.1.13, 2.1.1.14 | CJA_2542 or CJA_2448 or MetaCyc_GHIT_2533_MONOMER | -
MNXR7613_i: 5-Methyltetrahydropteroyltri-L-glutamate:L-homocysteine S-methyltransferase | homocysteine zwitterion + 5-methyltetrahydropteroyltri-L-glutamate(4-) <=> tetrahydropteroyltri-L-glutamate(4-) + L-methionine zwitterion | intracellular | 2.1.1.14 | CJA_2448 or CJA_2542 or MetaCyc_GHIT_2439_MONOMER | -
MNXR3487_i: ATP:L-methionine S-adenosyltransferase | H2O + ATP + L-methionine zwitterion <=> diphosphate(3-) + S-adenosyl-L-methionine + phosphate | intracellular | 2.5.1.6 | CJA_0207 or MetaCyc_GHIT_207_MONOMER | -
MNXR2929_i: S-Adenosyl-L-methionine:L-homocysteine S-methyltransferase | H(+) + S-adenosyl-L-homocysteine + L-methionine zwitterion <=> homocysteine zwitterion + S-adenosyl-L-methionine | intracellular | 2.1.1.-, 2.1.1.10 | CJA_2448 or CJA_2542 | -
MNXR59724_i: S-Adenosyl-L-methionine:DNA (cytosine-5-)-methyltransferase | H(+) + a DNA 5-methylcytosine + S-adenosyl-L-homocysteine <=> DNA-Cytosines + S-adenosyl-L-methionine | intracellular | 2.1.1.37 | MetaCyc_GHIT_3638_MONOMER | -
MNXR578_i: S-Adenosyl-L-homocysteine hydrolase | S-adenosyl-L-homocysteine + H2O <=> homocysteine zwitterion + adenosine | intracellular | 3.3.1.1 | CJA_0206 or MetaCyc_GHIT_206_MONOMER | -
MNXR949_i: Trimethylaminoacetate:L-homosysteine S-methyltransferase | homocysteine zwitterion + betaine <=> N,N-dimethylglycine zwitterion + L-methionine zwitterion | intracellular | 2.1.1.5 | CJA_2448 or CJA_2542 | -
MNXR4623_i: S-(5-deoxy-D-ribos-5-yl)-L-homocysteine homocysteine-lyase [(4S)-4,5-dihydroxypentan-2,3-dione-forming] | homocysteine zwitterion + (S)-4,5-dihydroxypentane-2,3-dione <=> S-(5-deoxy-D-ribos-5-yl)-L-homocysteine zwitterion | intracellular | 4.4.1.21 | - | -
MNXR579_i: S-Adenosyl-L-homocysteine homocysteinylribohydrolase | adenine + S-(5-deoxy-D-ribos-5-yl)-L-homocysteine zwitterion <=> S-adenosyl-L-homocysteine + H2O | intracellular | 3.2.2.9 | CJA_3790 or MetaCyc_GHIT_3776_MONOMER | -
MNXR30666_i: O-acetyl-L-homoserine:hydrogen sulfide S-(3-amino-3-carboxypropyl)transferase | O-acetyl-L-homoserine zwitterion + hydrogen sulfide <=> homocysteine zwitterion + acetate | intracellular | 2.5.1.49, 4.2.99.10, 4.2.99.8 | MetaCyc_GHIT_1751_MONOMER | -
MNXR30965_i: O3-acetyl-L-serine:hydrogen-sulfide 2-amino-2-carboxyethyltransferase | acetate + L-cysteine zwitterion <=> O-acetyl-L-serine zwitterion + hydrogen sulfide | intracellular | 2.5.1.47, 2.5.1.49, 2.5.1.65, 4.2.99.8 | CJA_2577 or CJA_2768 or MetaCyc_GHIT_2568_MONOMER or MetaCyc_GHIT_2759_MONOMER | -
MNXR1354_i: O3-Acetyl-L-serine acetate-lyase (adding hydrogen sulfide) | H(+) + S-sulfo-L-cysteine + acetate <=> trioxidosulfanidosulfate(1-) + O-acetyl-L-serine zwitterion | intracellular | 2.5.1.47, 2.5.1.48 | CJA_2577 or MetaCyc_GHIT_2568_MONOMER or MetaCyc_GHIT_2759_MONOMER | -
MNXR5885_i: 3-Mercaptopyruvate:cyanide sulfurtransferase | pyruvate + trioxidosulfanidosulfate(1-) <=> 3-mercaptopyruvate + HSO(3)(-) | intracellular | 2.8.1.2 | CJA_2345 or CJA_3119 | -
MNXR1357_i: L-cysteine:2-oxoglutarate aminotransferase | 2-oxoglutarate + L-cysteine zwitterion <=> 3-mercaptopyruvate + glutamate(1-) | intracellular | 2.6.1.1 | CJA_2895 | -
MNXR30967_i: L-Cysteine:2-oxoglutarate aminotransferase | 2-oxoglutarate + L-cysteine zwitterion <=> 3-mercaptopyruvate + L-glutamate | intracellular | 2.6.1.1, 2.6.1.3 | CJA_2895 | -
MNXR31786_i: L-cysteate:2-oxoglutarate aminotransferase | 2-oxoglutarate + L-cysteate(1-) <=> 3-sulfonatopyruvate(2-) + L-glutamate | intracellular | 2.6.1.1 | CJA_2895 or MetaCyc_GHIT_920_MONOMER or MetaCyc_GHIT_2886_MONOMER | -
MNXR54915_i: 3-sulfino-L-alanine:2-oxoglutarate aminotransferase | 2-oxoglutarate + 3-sulfino-L-alanine <=> 3-sulfinyl-pyruvate + L-glutamate | intracellular | 2.6.1.-, 2.6.1.1 | CJA_2895 | -
MNXR32753_i: L-Cysteine hydrogen-sulfide-lyase (deaminating; pyruvate-forming) | H2O + L-cysteine zwitterion <=> H(+) + NH4(+) + pyruvate + hydrogen sulfide | intracellular | 4.1.99.1, 4.4.1.1, 4.4.1.8 | CJA_1896 | -
MNXR1351_i: L-Cystine L-Cysteine-lyase (deaminating) | H2O + L-cystine zwitterion <=> NH4(+) + pyruvate + 3-disulfanyl-L-alanine zwitterion | intracellular | 4.4.1.1, 4.4.1.8 | CJA_1896 | -

Genes: CJA_1360, MetaCyc_GHIT_1355_MONOMER, CJA_1747, MetaCyc_GHIT_1740_MONOMER, CJA_1439, MetaCyc_GHIT_1434_MONOMER, MetaCyc_GHIT_1682_MONOMER, CJA_1758, MetaCyc_GHIT_1751_MONOMER, CJA_0572, MetaCyc_GHIT_572_MONOMER, CJA_3790, MetaCyc_GHIT_3776_MONOMER, CJA_2542, CJA_2448, MetaCyc_GHIT_2533_MONOMER, CJA_1896, MetaCyc_GHIT_2439_MONOMER, CJA_0207, MetaCyc_GHIT_207_MONOMER, CJA_0206, MetaCyc_GHIT_206_MONOMER, CJA_2577, CJA_2768, MetaCyc_GHIT_2568_MONOMER, MetaCyc_GHIT_2759_MONOMER, CJA_0364, CJA_0522, CJA_2237, MetaCyc_GHIT_365_MONOMER, MetaCyc_GHIT_522_MONOMER, MetaCyc_GHIT_2229_MONOMER, CJA_2895, MetaCyc_GHIT_920_MONOMER, MetaCyc_GHIT_2886_MONOMER, CJA_2345, CJA_3119, CJA_0119, MetaCyc_GHIT_119_MONOMER, MetaCyc_GHIT_3638_MONOMER, MetaCyc_GHIT_2717_MONOMER